One subsystem of SRR9274819.asm1 (Gibbons-Lab/2021_microbiome_course_data), a genome-scale metabolic model of an organism or community that the file does not name: 5 reactions and 4 genes.
The model file names no subsystems; reactions are grouped by the subsystem or pathway that their identifiers have in BiGG, VMH, KEGG or MetaCyc, so a group may be only a fragment of its pathway.

1. Murein D,D-carboxypeptidase (murein5p3p) (periplasm), EC 3.4.16.4
   H2O + Two linked disacharide pentapeptide and tripeptide murein units (uncrosslinked, middle of chain) -> D-Alanine + Two linked disacharide tetrapeptide and tripeptide murein units (uncrosslinked, middle of chain)  (periplasm)
   MetaNetX MNXR143209

2. Murein polymerizing transglycosylase
   2 Undecaprenyl-diphospho-N-acetylmuramoyl-(N-acetylglucosamine)-L-ala-D-glu-meso-2,6-diaminopimeloyl-D-ala-D-ala [cytosol] -> 2 H+ [cytosol] + Two linked disacharide pentapeptide murein units (uncrosslinked, middle of chain) [periplasm] + 2 Undecaprenyl diphosphate [cytosol]
   Genes: k141_10_11 or k141_1_14 or k141_1_19 or (k141_10_11 and k141_1_14)
   MetaNetX MNXR143249

3. Murein crosslinking transpeptidase 1A:(A2pm->D-ala) (periplasm)
   Two linked disacharide pentapeptide murein units (uncrosslinked, middle of chain) -> D-Alanine + Two disacharide linked murein units, pentapeptide crosslinked tetrapeptide (A2pm->D-ala) (middle of chain)  (periplasm)
   Genes: k141_10_11 or k141_1_19 or k141_7_17 or (k141_1_19 and k141_7_17) or (k141_10_11 and k141_1_19 and k141_7_17)
   MetaNetX MNXR101426

4. Murein L,D-carboxypeptidase (murein5px4p) (periplasm), EC 3.4.17.13
   H2O + Two disacharide linked murein units, pentapeptide crosslinked tetrapeptide (A2pm->D-ala) (middle of chain) -> D-Alanyl-D-alanine + Two disacharide linked murein units, tripeptide crosslinked tetrapeptide (A2pm->D-ala) (middle of chain)  (periplasm)
   MetaNetX MNXR143237

5. Murein crosslinking transpeptidase 1B:(A2pm->A2pm) (periplasm)
   Two linked disacharide pentapeptide murein units (uncrosslinked, middle of chain) -> D-Alanyl-D-alanine + Two disacharide linked murein units, pentapeptide corsslinked tripeptide (A2pm->A2pm) (middle of chain)  (periplasm)
   Genes: k141_10_11
   MetaNetX MNXR143204

Subsystem: Murein Biosynthesis